# Cardiolipin Biosynthesis CL(10:0/i-12:0/i-16:0/17:0) (SMP0180531)

Organism: Homo sapiens
Category: Metabolic

## Description
Cardiolipin (CL) is an important component of the inner mitochondrial membrane where it constitutes about 20% of the total lipid composition. It is essential for the optimal function of numerous enzymes that are involved in mitochondrial energy metabolism (Wikipedia). Cardiolipin biosynthesis occurs mainly in the mitochondria, but there also exists an alternative synthesis route for CDP-diacylglycerol that takes place in the endoplasmic reticulum. This second route may supplement this pathway. All membrane-localized enzymes are coloured dark green in the image. First, dihydroxyacetone phosphate (or glycerone phosphate) from glycolysis is used by the cytosolic enzyme glycerol-3-phosphate dehydrogenase [NAD(+)] to synthesize sn-glycerol 3-phosphate. Second, the mitochondrial outer membrane enzyme glycerol-3-phosphate acyltransferase esterifies an acyl-group to the sn-1 position of sn-glycerol 3-phosphate to form 1-acyl-sn-glycerol 3-phosphate (lysophosphatidic acid or LPA). Third, the enzyme 1-acyl-sn-glycerol-3-phosphate acyltransferase converts LPA into phosphatidic acid (PA or 1,2-diacyl-sn-glycerol 3-phosphate) by esterifying an acyl-group to the sn-2 position of the glycerol backbone. PA is then transferred to the inner mitochondrial membrane to continue cardiolipin synthesis. Fourth, magnesium-dependent phosphatidate cytidylyltransferase catalyzes the conversion of PA into CDP-diacylglycerol. Fifth, CDP-diacylglycerol--glycerol-3-phosphate 3-phosphatidyltransferase synthesizes phosphatidylglycerophosphate (PGP). Sixth, phosphatidylglycerophosphatase and protein-tyrosine phosphatase dephosphorylates PGP to form phosphatidylglycerol (PG). Last, cardiolipin synthase catalyzes the synthesis of cardiolipin by transferring a phosphatidyl group from a second CDP-diacylglycerol to PG. It requires a divalent metal cation cofactor.

## Reactions among these elements
1. Dihydroxyacetone phosphate + NADH => Glycerol 3-phosphate + NAD; catalysed by Glycerol-3-phosphate dehydrogenase [NAD(+)], cytoplasmic (GPD1)
2. Decanoyl-CoA + Glycerol 3-phosphate => Coenzyme A + LysoPA(10:0/0:0); catalysed by Glycerol-3-phosphate acyltransferase (GPAM), glycerol-3-phosphate acyltransferase
3. LysoPA(10:0/0:0) + Isododecanoyl-CoA => Coenzyme A + PA(10:0/i-12:0); catalysed by 1-Acyl-sn-glycerol-3-phosphate acyltransferase epsilon

## Proteins
Glycerol-3-phosphate dehydrogenase [NAD(+)], cytoplasmic (GPD1, P21695); 1-Acyl-sn-glycerol-3-phosphate acyltransferase epsilon (AGPAT5, Q9NUQ2); Phosphatidate cytidylyltransferase 2 (CDS2, O95674); CDP-diacylglycerol--glycerol-3-phosphate 3-phosphatidyltransferase, mitochondrial (PGS1, Q32NB8); Phosphatidylglycerophosphatase and protein-tyrosine phosphatase 1 (PTPMT1, Q8WUK0); Cardiolipin synthase (CRLS1, Q9UJA2); Glycerol-3-phosphate acyltransferase

## Genes in the diagram
GPAM

## Metabolites
Coenzyme A; Cytidine monophosphate; Cytidine triphosphate; Decanoyl-CoA; Dihydroxyacetone phosphate; Glycerol 3-phosphate; Hydrogen Ion; Isododecanoyl-CoA; LysoPA(10:0/0:0); NAD; NADH; PA(10:0/i-12:0); PG(16:0/16:0); Phosphate; Pyrophosphate; Water

## References
PMID 16678169, PMID 21173190, PMID 22409430, PMID 16460752, PMID 24549054, PMID 7772607, PMID 14702039, PMID 17974005